Reactions with no subsystem in Saccharomyces cerevisiae S288C (part 81 of 103)
Subsystem of RBA model of TFA model of The Consensus Genome-Scale Metabolic Model of Yeast (SchubertP/DeleteriousGenes), a genome-scale metabolic model of Saccharomyces cerevisiae S288C. It holds 8844 reactions and 1384 genes.

- 0.024 Ala-tRNA(Ala) [cytoplasm] + 0.568 GTP [cytoplasm] + 1.136 H2O [cytoplasm] + 0.004 Cys-tRNA(Cys) [cytoplasm] + 0.006 Asp-tRNA(Asp) [cytoplasm] + 0.011 Glu-tRNA(Glu) [cytoplasm] + 0.015 Phe-tRNA(Phe) [cytoplasm] + 0.027 Gly-tRNA(Gly) [cytoplasm] + 0.003 His-tRNA(His) [cytoplasm] + 0.02 Ile-tRNA(Ile) [cytoplasm] + 0.016 Lys-tRNA(Lys) [cytoplasm] + 0.025 Leu-tRNA(Leu) [cytoplasm] + 0.008 Met-tRNA(Met) [cytoplasm] + 0.008 Asn-tRNA(Asn) [cytoplasm] + 0.011 Pro-tRNA(Pro) [cytoplasm] + 0.01 Gln-tRNA(Gln) [cytoplasm] + 0.014 Arg-tRNA(Arg) [cytoplasm] + 0.028 Ser-tRNA(Ser) [cytoplasm] + 0.024 Thr-tRNA(Thr) [cytoplasm] + 0.014 Val-tRNA(Val) [cytoplasm] + 0.005 Trp-tRNA(Trp) [cytoplasm] + 0.011 Tyr-tRNA(Tyr) [cytoplasm] + 0.568 ATP [cytoplasm] + 0.284 ATP [mitochondrion] + 0.284 H2O [mitochondrion] → 0.024 tRNA(Ala) [cytoplasm] + 0.568 GDP [cytoplasm] + 1.136 phosphate [cytoplasm] + 1.42 H+ [cytoplasm] + 0.004 tRNA(Cys) [cytoplasm] + 0.006 tRNA(Asp) [cytoplasm] + 0.011 tRNA(Glu) [cytoplasm] + 0.015 tRNA(Phe) [cytoplasm] + 0.027 tRNA(Gly) [cytoplasm] + 0.003 tRNA(His) [cytoplasm] + 0.02 tRNA(Ile) [cytoplasm] + 0.016 tRNA(Lys) [cytoplasm] + 0.025 tRNA(Leu) [cytoplasm] + 0.008 tRNA(Met) [cytoplasm] + 0.008 tRNA(Asn) [cytoplasm] + 0.011 tRNA(Pro) [cytoplasm] + 0.01 tRNA(Gln) [cytoplasm] + 0.014 tRNA(Arg) [cytoplasm] + 0.028 tRNA(Ser) [cytoplasm] + 0.024 tRNA(Thr) [cytoplasm] + 0.014 tRNA(Val) [cytoplasm] + 0.005 tRNA(Trp) [cytoplasm] + 0.011 tRNA(Tyr) [cytoplasm] + 0.284 capacity pm_translation [cytoplasm] + 0.568 ADP [cytoplasm] + 0.0142 capacity pm_folding [cytoplasm] + 0.0142 capacity pm_tom_translocation [cytoplasm] + 0.284 ADP [mitochondrion] + 0.284 phosphate [mitochondrion] + 0.284 H+ [mitochondrion] + 0.0142 capacity pm_tim22_translocation [cytoplasm] + macromolecule YNL003C (P38921) [mitochondrial membrane]. production reaction for YNL003C (µmol), no gene assigned.
- macromolecule YNL003C (P38921) [mitochondrial membrane] + 45 fwd efficiency AMETtm_enzyme [cytoplasm] + 45 rev efficiency AMETtm_enzyme [cytoplasm] → 0.284 compartment density for mm [mitochondrial membrane] + 0.284 compartment density for cell [cell]. AMETtm_enzyme concentration (µmol), encoded by PET8 [YNL003C].
- 0.019 Ala-tRNA(Ala) [cytoplasm] + 0.742 GTP [cytoplasm] + 1.484 H2O [cytoplasm] + 0.002 Cys-tRNA(Cys) [cytoplasm] + 0.019 Asp-tRNA(Asp) [cytoplasm] + 0.032 Glu-tRNA(Glu) [cytoplasm] + 0.017 Phe-tRNA(Phe) [cytoplasm] + 0.015 Gly-tRNA(Gly) [cytoplasm] + 0.007 His-tRNA(His) [cytoplasm] + 0.017 Ile-tRNA(Ile) [cytoplasm] + 0.044 Lys-tRNA(Lys) [cytoplasm] + 0.041 Leu-tRNA(Leu) [cytoplasm] + 0.003 Met-tRNA(Met) [cytoplasm] + 0.015 Asn-tRNA(Asn) [cytoplasm] + 0.012 Pro-tRNA(Pro) [cytoplasm] + 0.01 Gln-tRNA(Gln) [cytoplasm] + 0.033 Arg-tRNA(Arg) [cytoplasm] + 0.035 Ser-tRNA(Ser) [cytoplasm] + 0.016 Thr-tRNA(Thr) [cytoplasm] + 0.018 Val-tRNA(Val) [cytoplasm] + 0.002 Trp-tRNA(Trp) [cytoplasm] + 0.014 Tyr-tRNA(Tyr) [cytoplasm] + 0.742 ATP [cytoplasm] + 0.371 ATP [mitochondrion] + 0.371 H2O [mitochondrion] → 0.019 tRNA(Ala) [cytoplasm] + 0.742 GDP [cytoplasm] + 1.484 phosphate [cytoplasm] + 1.855 H+ [cytoplasm] + 0.002 tRNA(Cys) [cytoplasm] + 0.019 tRNA(Asp) [cytoplasm] + 0.032 tRNA(Glu) [cytoplasm] + 0.017 tRNA(Phe) [cytoplasm] + 0.015 tRNA(Gly) [cytoplasm] + 0.007 tRNA(His) [cytoplasm] + 0.017 tRNA(Ile) [cytoplasm] + 0.044 tRNA(Lys) [cytoplasm] + 0.041 tRNA(Leu) [cytoplasm] + 0.003 tRNA(Met) [cytoplasm] + 0.015 tRNA(Asn) [cytoplasm] + 0.012 tRNA(Pro) [cytoplasm] + 0.01 tRNA(Gln) [cytoplasm] + 0.033 tRNA(Arg) [cytoplasm] + 0.035 tRNA(Ser) [cytoplasm] + 0.016 tRNA(Thr) [cytoplasm] + 0.018 tRNA(Val) [cytoplasm] + 0.002 tRNA(Trp) [cytoplasm] + 0.014 tRNA(Tyr) [cytoplasm] + 0.371 capacity pm_translation [cytoplasm] + 0.742 ADP [cytoplasm] + 0.01855 capacity pm_folding [cytoplasm] + 0.01855 capacity pm_tom_translocation [cytoplasm] + 0.371 ADP [mitochondrion] + 0.371 phosphate [mitochondrion] + 0.371 H+ [mitochondrion] + 0.01855 capacity pm_tim23_translocation [cytoplasm] + macromolecule YNL005C (P12687) [mitochondrion]. production reaction for YNL005C (µmol), no gene assigned.
- 0.018 Ala-tRNA(Ala) + 0.704 GTP + 1.056 H2O + 0.018 Asp-tRNA(Asp) + 0.018 Glu-tRNA(Glu) + 0.021 Phe-tRNA(Phe) + 0.056 Gly-tRNA(Gly) + 0.005 His-tRNA(His) + 0.015 Ile-tRNA(Ile) + 0.029 Lys-tRNA(Lys) + 0.021 Leu-tRNA(Leu) + 0.008 Met-tRNA(Met) + 0.012 Asn-tRNA(Asn) + 0.028 Pro-tRNA(Pro) + 0.018 Gln-tRNA(Gln) + 0.012 Arg-tRNA(Arg) + 0.031 Ser-tRNA(Ser) + 0.017 Thr-tRNA(Thr) + 0.011 Val-tRNA(Val) + 0.001 Trp-tRNA(Trp) + 0.013 Tyr-tRNA(Tyr) + 0.352 ATP → 0.018 tRNA(Ala) + 0.704 GDP + 1.056 phosphate + 1.408 H+ + 0.018 tRNA(Asp) + 0.018 tRNA(Glu) + 0.021 tRNA(Phe) + 0.056 tRNA(Gly) + 0.005 tRNA(His) + 0.015 tRNA(Ile) + 0.029 tRNA(Lys) + 0.021 tRNA(Leu) + 0.008 tRNA(Met) + 0.012 tRNA(Asn) + 0.028 tRNA(Pro) + 0.018 tRNA(Gln) + 0.012 tRNA(Arg) + 0.031 tRNA(Ser) + 0.017 tRNA(Thr) + 0.011 tRNA(Val) + 0.001 tRNA(Trp) + 0.013 tRNA(Tyr) + 0.352 capacity pm_translation + 0.352 ADP + 0.0176 capacity pm_folding + macromolecule YNL007C (P25294) in the cytoplasm. production reaction for YNL007C (µmol), no gene assigned.
- 0.024 Ala-tRNA(Ala) [cytoplasm] + 0.84 GTP [cytoplasm] + 1.26 H2O [cytoplasm] + 0.002 Cys-tRNA(Cys) [cytoplasm] + 0.031 Asp-tRNA(Asp) [cytoplasm] + 0.024 Glu-tRNA(Glu) [cytoplasm] + 0.021 Phe-tRNA(Phe) [cytoplasm] + 0.027 Gly-tRNA(Gly) [cytoplasm] + 0.007 His-tRNA(His) [cytoplasm] + 0.036 Ile-tRNA(Ile) [cytoplasm] + 0.047 Lys-tRNA(Lys) [cytoplasm] + 0.035 Leu-tRNA(Leu) [cytoplasm] + 0.015 Met-tRNA(Met) [cytoplasm] + 0.018 Asn-tRNA(Asn) [cytoplasm] + 0.012 Pro-tRNA(Pro) [cytoplasm] + 0.015 Gln-tRNA(Gln) [cytoplasm] + 0.019 Arg-tRNA(Arg) [cytoplasm] + 0.022 Ser-tRNA(Ser) [cytoplasm] + 0.029 Thr-tRNA(Thr) [cytoplasm] + 0.02 Val-tRNA(Val) [cytoplasm] + 0.004 Trp-tRNA(Trp) [cytoplasm] + 0.012 Tyr-tRNA(Tyr) [cytoplasm] + 0.001 Mg(2+) [cytoplasm] + 0.42 ATP [cytoplasm] → 0.024 tRNA(Ala) [cytoplasm] + 0.84 GDP [cytoplasm] + 1.26 phosphate [cytoplasm] + 1.68 H+ [cytoplasm] + 0.002 tRNA(Cys) [cytoplasm] + 0.031 tRNA(Asp) [cytoplasm] + 0.024 tRNA(Glu) [cytoplasm] + 0.021 tRNA(Phe) [cytoplasm] + 0.027 tRNA(Gly) [cytoplasm] + 0.007 tRNA(His) [cytoplasm] + 0.036 tRNA(Ile) [cytoplasm] + 0.047 tRNA(Lys) [cytoplasm] + 0.035 tRNA(Leu) [cytoplasm] + 0.015 tRNA(Met) [cytoplasm] + 0.018 tRNA(Asn) [cytoplasm] + 0.012 tRNA(Pro) [cytoplasm] + 0.015 tRNA(Gln) [cytoplasm] + 0.019 tRNA(Arg) [cytoplasm] + 0.022 tRNA(Ser) [cytoplasm] + 0.029 tRNA(Thr) [cytoplasm] + 0.02 tRNA(Val) [cytoplasm] + 0.004 tRNA(Trp) [cytoplasm] + 0.012 tRNA(Tyr) [cytoplasm] + 0.42 capacity pm_translation [cytoplasm] + 0.42 ADP [cytoplasm] + 0.021 capacity pm_folding [cytoplasm] + macromolecule YNL009W (P53982) [peroxisome]. production reaction for YNL009W (µmol), no gene assigned.
- macromolecule YNL009W (P53982) [peroxisome] + 23.49 fwd efficiency ICDHyp_enzyme [cytoplasm] → 0.42 compartment density for p [peroxisome] + 0.42 compartment density for cell [cell]. ICDHyp_enzyme concentration (µmol), encoded by IDP3 [YNL009W].
- 0.02 Ala-tRNA(Ala) [cytoplasm] + 1.044 GTP [cytoplasm] + 1.566 H2O [cytoplasm] + 0.013 Cys-tRNA(Cys) [cytoplasm] + 0.038 Asp-tRNA(Asp) [cytoplasm] + 0.04 Glu-tRNA(Glu) [cytoplasm] + 0.041 Phe-tRNA(Phe) [cytoplasm] + 0.027 Gly-tRNA(Gly) [cytoplasm] + 0.017 His-tRNA(His) [cytoplasm] + 0.036 Ile-tRNA(Ile) [cytoplasm] + 0.033 Lys-tRNA(Lys) [cytoplasm] + 0.042 Leu-tRNA(Leu) [cytoplasm] + 0.011 Met-tRNA(Met) [cytoplasm] + 0.033 Asn-tRNA(Asn) [cytoplasm] + 0.016 Pro-tRNA(Pro) [cytoplasm] + 0.016 Gln-tRNA(Gln) [cytoplasm] + 0.027 Arg-tRNA(Arg) [cytoplasm] + 0.029 Ser-tRNA(Ser) [cytoplasm] + 0.021 Thr-tRNA(Thr) [cytoplasm] + 0.025 Val-tRNA(Val) [cytoplasm] + 0.011 Trp-tRNA(Trp) [cytoplasm] + 0.026 Tyr-tRNA(Tyr) [cytoplasm] + 0.522 ATP [cytoplasm] → 0.02 tRNA(Ala) [cytoplasm] + 1.044 GDP [cytoplasm] + 1.566 phosphate [cytoplasm] + 2.088 H+ [cytoplasm] + 0.013 tRNA(Cys) [cytoplasm] + 0.038 tRNA(Asp) [cytoplasm] + 0.04 tRNA(Glu) [cytoplasm] + 0.041 tRNA(Phe) [cytoplasm] + 0.027 tRNA(Gly) [cytoplasm] + 0.017 tRNA(His) [cytoplasm] + 0.036 tRNA(Ile) [cytoplasm] + 0.033 tRNA(Lys) [cytoplasm] + 0.042 tRNA(Leu) [cytoplasm] + 0.011 tRNA(Met) [cytoplasm] + 0.033 tRNA(Asn) [cytoplasm] + 0.016 tRNA(Pro) [cytoplasm] + 0.016 tRNA(Gln) [cytoplasm] + 0.027 tRNA(Arg) [cytoplasm] + 0.029 tRNA(Ser) [cytoplasm] + 0.021 tRNA(Thr) [cytoplasm] + 0.025 tRNA(Val) [cytoplasm] + 0.011 tRNA(Trp) [cytoplasm] + 0.026 tRNA(Tyr) [cytoplasm] + 0.522 capacity pm_translation [cytoplasm] + 0.522 ADP [cytoplasm] + 0.0261 capacity pm_folding [cytoplasm] + macromolecule YNL029C (P53966) [Golgi]. production reaction for YNL029C (µmol), no gene assigned.
- macromolecule YNL029C (P53966) [Golgi] + 23.544 fwd efficiency r_0192_iso6_enzyme [cytoplasm] → 0.522 compartment density for g [Golgi] + 0.522 compartment density for cell [cell]. r_0192_iso6_enzyme concentration (µmol), encoded by KTR5 [YNL029C].
- 0.011 Ala-tRNA(Ala) + 0.442 GTP + 0.663 H2O + 0.009 Cys-tRNA(Cys) + 0.009 Asp-tRNA(Asp) + 0.012 Glu-tRNA(Glu) + 0.006 Phe-tRNA(Phe) + 0.01 Gly-tRNA(Gly) + 0.01 His-tRNA(His) + 0.014 Ile-tRNA(Ile) + 0.014 Lys-tRNA(Lys) + 0.023 Leu-tRNA(Leu) + 0.003 Met-tRNA(Met) + 0.019 Asn-tRNA(Asn) + 0.007 Pro-tRNA(Pro) + 0.012 Gln-tRNA(Gln) + 0.005 Arg-tRNA(Arg) + 0.016 Ser-tRNA(Ser) + 0.018 Thr-tRNA(Thr) + 0.013 Val-tRNA(Val) + 0.002 Trp-tRNA(Trp) + 0.008 Tyr-tRNA(Tyr) + 0.001 Zn(2+) + 0.221 ATP → 0.011 tRNA(Ala) + 0.442 GDP + 0.663 phosphate + 0.884 H+ + 0.009 tRNA(Cys) + 0.009 tRNA(Asp) + 0.012 tRNA(Glu) + 0.006 tRNA(Phe) + 0.01 tRNA(Gly) + 0.01 tRNA(His) + 0.014 tRNA(Ile) + 0.014 tRNA(Lys) + 0.023 tRNA(Leu) + 0.003 tRNA(Met) + 0.019 tRNA(Asn) + 0.007 tRNA(Pro) + 0.012 tRNA(Gln) + 0.005 tRNA(Arg) + 0.016 tRNA(Ser) + 0.018 tRNA(Thr) + 0.013 tRNA(Val) + 0.002 tRNA(Trp) + 0.008 tRNA(Tyr) + 0.221 capacity pm_translation + 0.221 ADP + 0.01105 capacity pm_folding + macromolecule YNL036W (P53615) in the cytoplasm. production reaction for YNL036W (µmol), no gene assigned.
- macromolecule YNL036W (P53615) [cytoplasm] + 1885.63 fwd efficiency HCO3Em_enzyme [cytoplasm] + 1697.07 rev efficiency HCO3Em_enzyme [cytoplasm] → 0.221 compartment density for c [cytoplasm] + 0.221 compartment density for cell [cell]. HCO3Em_enzyme concentration (µmol), encoded by NCE103 [YNL036W].
- macromolecule YNL036W (P53615) [cytoplasm] + 1885.63 fwd efficiency HCO3E_enzyme [cytoplasm] + 169.707 rev efficiency HCO3E_enzyme [cytoplasm] → 0.221 compartment density for c [cytoplasm] + 0.221 compartment density for cell [cell]. HCO3E_enzyme concentration (µmol), encoded by NCE103 [YNL036W].
- macromolecule YNL036W (P53615) [cytoplasm] + 57.816 fwd efficiency HCO3En_enzyme [cytoplasm] + 57.816 rev efficiency HCO3En_enzyme [cytoplasm] → 0.221 compartment density for c [cytoplasm] + 0.221 compartment density for cell [cell]. HCO3En_enzyme concentration (µmol), encoded by NCE103 [YNL036W].
- 0.029 Ala-tRNA(Ala) [cytoplasm] + 0.72 GTP [cytoplasm] + 1.44 H2O [cytoplasm] + 0.018 Asp-tRNA(Asp) [cytoplasm] + 0.022 Glu-tRNA(Glu) [cytoplasm] + 0.012 Phe-tRNA(Phe) [cytoplasm] + 0.032 Gly-tRNA(Gly) [cytoplasm] + 0.01 His-tRNA(His) [cytoplasm] + 0.032 Ile-tRNA(Ile) [cytoplasm] + 0.026 Lys-tRNA(Lys) [cytoplasm] + 0.028 Leu-tRNA(Leu) [cytoplasm] + 0.008 Met-tRNA(Met) [cytoplasm] + 0.019 Asn-tRNA(Asn) [cytoplasm] + 0.013 Pro-tRNA(Pro) [cytoplasm] + 0.008 Gln-tRNA(Gln) [cytoplasm] + 0.018 Arg-tRNA(Arg) [cytoplasm] + 0.02 Ser-tRNA(Ser) [cytoplasm] + 0.03 Thr-tRNA(Thr) [cytoplasm] + 0.025 Val-tRNA(Val) [cytoplasm] + 0.002 Trp-tRNA(Trp) [cytoplasm] + 0.008 Tyr-tRNA(Tyr) [cytoplasm] + 0.001 Mg(2+) [cytoplasm] + 0.72 ATP [cytoplasm] + 0.36 ATP [mitochondrion] + 0.36 H2O [mitochondrion] → 0.029 tRNA(Ala) [cytoplasm] + 0.72 GDP [cytoplasm] + 1.44 phosphate [cytoplasm] + 1.8 H+ [cytoplasm] + 0.018 tRNA(Asp) [cytoplasm] + 0.022 tRNA(Glu) [cytoplasm] + 0.012 tRNA(Phe) [cytoplasm] + 0.032 tRNA(Gly) [cytoplasm] + 0.01 tRNA(His) [cytoplasm] + 0.032 tRNA(Ile) [cytoplasm] + 0.026 tRNA(Lys) [cytoplasm] + 0.028 tRNA(Leu) [cytoplasm] + 0.008 tRNA(Met) [cytoplasm] + 0.019 tRNA(Asn) [cytoplasm] + 0.013 tRNA(Pro) [cytoplasm] + 0.008 tRNA(Gln) [cytoplasm] + 0.018 tRNA(Arg) [cytoplasm] + 0.02 tRNA(Ser) [cytoplasm] + 0.03 tRNA(Thr) [cytoplasm] + 0.025 tRNA(Val) [cytoplasm] + 0.002 tRNA(Trp) [cytoplasm] + 0.008 tRNA(Tyr) [cytoplasm] + 0.36 capacity pm_translation [cytoplasm] + 0.72 ADP [cytoplasm] + 0.018 capacity pm_folding [cytoplasm] + 0.018 capacity pm_tom_translocation [cytoplasm] + 0.36 ADP [mitochondrion] + 0.36 phosphate [mitochondrion] + 0.36 H+ [mitochondrion] + 0.018 capacity pm_tim23_translocation [cytoplasm] + macromolecule YNL037C (P28834) [mitochondrion]. production reaction for YNL037C (µmol), no gene assigned.
- macromolecule YNL037C (P28834) [mitochondrion] + 2 macromolecule YOR136W (P28241) [mitochondrion] + 31.176 fwd efficiency ICDHxm_enzyme [cytoplasm] → 1.098 compartment density for m [mitochondrion] + 1.098 compartment density for cell [cell]. ICDHxm_enzyme concentration (µmol), encoded by IDH1 [YNL037C] and IDH2 [YOR136W].
- 0.004 Ala-tRNA(Ala) [cytoplasm] + 0.458 GTP [cytoplasm] + 0.687 H2O [cytoplasm] + 0.002 Cys-tRNA(Cys) [cytoplasm] + 0.006 Asp-tRNA(Asp) [cytoplasm] + 0.013 Glu-tRNA(Glu) [cytoplasm] + 0.018 Phe-tRNA(Phe) [cytoplasm] + 0.011 Gly-tRNA(Gly) [cytoplasm] + 0.002 His-tRNA(His) [cytoplasm] + 0.028 Ile-tRNA(Ile) [cytoplasm] + 0.018 Lys-tRNA(Lys) [cytoplasm] + 0.024 Leu-tRNA(Leu) [cytoplasm] + 0.004 Met-tRNA(Met) [cytoplasm] + 0.013 Asn-tRNA(Asn) [cytoplasm] + 0.007 Pro-tRNA(Pro) [cytoplasm] + 0.01 Gln-tRNA(Gln) [cytoplasm] + 0.018 Arg-tRNA(Arg) [cytoplasm] + 0.016 Ser-tRNA(Ser) [cytoplasm] + 0.009 Thr-tRNA(Thr) [cytoplasm] + 0.018 Val-tRNA(Val) [cytoplasm] + 0.001 Trp-tRNA(Trp) [cytoplasm] + 0.007 Tyr-tRNA(Tyr) [cytoplasm] + 0.229 ATP [cytoplasm] → 0.004 tRNA(Ala) [cytoplasm] + 0.458 GDP [cytoplasm] + 0.687 phosphate [cytoplasm] + 0.916 H+ [cytoplasm] + 0.002 tRNA(Cys) [cytoplasm] + 0.006 tRNA(Asp) [cytoplasm] + 0.013 tRNA(Glu) [cytoplasm] + 0.018 tRNA(Phe) [cytoplasm] + 0.011 tRNA(Gly) [cytoplasm] + 0.002 tRNA(His) [cytoplasm] + 0.028 tRNA(Ile) [cytoplasm] + 0.018 tRNA(Lys) [cytoplasm] + 0.024 tRNA(Leu) [cytoplasm] + 0.004 tRNA(Met) [cytoplasm] + 0.013 tRNA(Asn) [cytoplasm] + 0.007 tRNA(Pro) [cytoplasm] + 0.01 tRNA(Gln) [cytoplasm] + 0.018 tRNA(Arg) [cytoplasm] + 0.016 tRNA(Ser) [cytoplasm] + 0.009 tRNA(Thr) [cytoplasm] + 0.018 tRNA(Val) [cytoplasm] + 0.001 tRNA(Trp) [cytoplasm] + 0.007 tRNA(Tyr) [cytoplasm] + 0.229 capacity pm_translation [cytoplasm] + 0.229 ADP [cytoplasm] + 0.01145 capacity pm_folding [cytoplasm] + macromolecule YNL038W (P53961) [endoplasmic reticulum]. production reaction for YNL038W (µmol), no gene assigned.
- 0.035 Ala-tRNA(Ala) + 1.342 GTP + 2.013 H2O + 0.006 Cys-tRNA(Cys) + 0.046 Asp-tRNA(Asp) + 0.039 Glu-tRNA(Glu) + 0.047 Phe-tRNA(Phe) + 0.028 Gly-tRNA(Gly) + 0.021 His-tRNA(His) + 0.042 Ile-tRNA(Ile) + 0.046 Lys-tRNA(Lys) + 0.066 Leu-tRNA(Leu) + 0.009 Met-tRNA(Met) + 0.033 Asn-tRNA(Asn) + 0.034 Pro-tRNA(Pro) + 0.025 Gln-tRNA(Gln) + 0.029 Arg-tRNA(Arg) + 0.053 Ser-tRNA(Ser) + 0.042 Thr-tRNA(Thr) + 0.034 Val-tRNA(Val) + 0.013 Trp-tRNA(Trp) + 0.023 Tyr-tRNA(Tyr) + 0.001 Zn(2+) + 0.671 ATP → 0.035 tRNA(Ala) + 1.342 GDP + 2.013 phosphate + 2.684 H+ + 0.006 tRNA(Cys) + 0.046 tRNA(Asp) + 0.039 tRNA(Glu) + 0.047 tRNA(Phe) + 0.028 tRNA(Gly) + 0.021 tRNA(His) + 0.042 tRNA(Ile) + 0.046 tRNA(Lys) + 0.066 tRNA(Leu) + 0.009 tRNA(Met) + 0.033 tRNA(Asn) + 0.034 tRNA(Pro) + 0.025 tRNA(Gln) + 0.029 tRNA(Arg) + 0.053 tRNA(Ser) + 0.042 tRNA(Thr) + 0.034 tRNA(Val) + 0.013 tRNA(Trp) + 0.023 tRNA(Tyr) + 0.671 capacity pm_translation + 0.671 ADP + 0.03355 capacity pm_folding + macromolecule YNL045W (Q10740) in the cytoplasm. production reaction for YNL045W (µmol), no gene assigned.
- macromolecule YNL045W (Q10740) [cytoplasm] + 35.388 fwd efficiency r_0708_enzyme [cytoplasm] + 35.388 rev efficiency r_0708_enzyme [cytoplasm] → 0.671 compartment density for c [cytoplasm] + 0.671 compartment density for cell [cell]. r_0708_enzyme concentration (µmol), encoded by LAP2 [YNL045W].
- macromolecule YNL045W (Q10740) [cytoplasm] + 34.002 fwd efficiency r_0704_enzyme [cytoplasm] + 34.002 rev efficiency r_0704_enzyme [cytoplasm] → 0.671 compartment density for c [cytoplasm] + 0.671 compartment density for cell [cell]. r_0704_enzyme concentration (µmol), encoded by LAP2 [YNL045W].
- macromolecule YNL045W (Q10740) [cytoplasm] + 34.002 fwd efficiency r_0703_enzyme [cytoplasm] + 34.002 rev efficiency r_0703_enzyme [cytoplasm] → 0.671 compartment density for c [cytoplasm] + 0.671 compartment density for cell [cell]. r_0703_enzyme concentration (µmol), encoded by LAP2 [YNL045W].
- macromolecule YNL045W (Q10740) [cytoplasm] + 34.002 fwd efficiency r_0705_enzyme [cytoplasm] + 34.002 rev efficiency r_0705_enzyme [cytoplasm] → 0.671 compartment density for c [cytoplasm] + 0.671 compartment density for cell [cell]. r_0705_enzyme concentration (µmol), encoded by LAP2 [YNL045W].
- macromolecule YNL045W (Q10740) [cytoplasm] + 34.002 fwd efficiency r_0706_enzyme [cytoplasm] + 34.002 rev efficiency r_0706_enzyme [cytoplasm] → 0.671 compartment density for c [cytoplasm] + 0.671 compartment density for cell [cell]. r_0706_enzyme concentration (µmol), encoded by LAP2 [YNL045W].
- macromolecule YNL045W (Q10740) [cytoplasm] + 35.388 fwd efficiency LTA4H_enzyme [cytoplasm] + 35.388 rev efficiency LTA4H_enzyme [cytoplasm] → 0.671 compartment density for c [cytoplasm] + 0.671 compartment density for cell [cell]. LTA4H_enzyme concentration (µmol), encoded by LAP2 [YNL045W].
- 0.024 Ala-tRNA(Ala) [cytoplasm] + 1.096 GTP [cytoplasm] + 1.644 H2O [cytoplasm] + 0.007 Cys-tRNA(Cys) [cytoplasm] + 0.03 Asp-tRNA(Asp) [cytoplasm] + 0.026 Glu-tRNA(Glu) [cytoplasm] + 0.034 Phe-tRNA(Phe) [cytoplasm] + 0.03 Gly-tRNA(Gly) [cytoplasm] + 0.009 His-tRNA(His) [cytoplasm] + 0.047 Ile-tRNA(Ile) [cytoplasm] + 0.053 Lys-tRNA(Lys) [cytoplasm] + 0.05 Leu-tRNA(Leu) [cytoplasm] + 0.011 Met-tRNA(Met) [cytoplasm] + 0.032 Asn-tRNA(Asn) [cytoplasm] + 0.027 Pro-tRNA(Pro) [cytoplasm] + 0.016 Gln-tRNA(Gln) [cytoplasm] + 0.016 Arg-tRNA(Arg) [cytoplasm] + 0.039 Ser-tRNA(Ser) [cytoplasm] + 0.024 Thr-tRNA(Thr) [cytoplasm] + 0.034 Val-tRNA(Val) [cytoplasm] + 0.015 Trp-tRNA(Trp) [cytoplasm] + 0.024 Tyr-tRNA(Tyr) [cytoplasm] + 0.548 ATP [cytoplasm] → 0.024 tRNA(Ala) [cytoplasm] + 1.096 GDP [cytoplasm] + 1.644 phosphate [cytoplasm] + 2.192 H+ [cytoplasm] + 0.007 tRNA(Cys) [cytoplasm] + 0.03 tRNA(Asp) [cytoplasm] + 0.026 tRNA(Glu) [cytoplasm] + 0.034 tRNA(Phe) [cytoplasm] + 0.03 tRNA(Gly) [cytoplasm] + 0.009 tRNA(His) [cytoplasm] + 0.047 tRNA(Ile) [cytoplasm] + 0.053 tRNA(Lys) [cytoplasm] + 0.05 tRNA(Leu) [cytoplasm] + 0.011 tRNA(Met) [cytoplasm] + 0.032 tRNA(Asn) [cytoplasm] + 0.027 tRNA(Pro) [cytoplasm] + 0.016 tRNA(Gln) [cytoplasm] + 0.016 tRNA(Arg) [cytoplasm] + 0.039 tRNA(Ser) [cytoplasm] + 0.024 tRNA(Thr) [cytoplasm] + 0.034 tRNA(Val) [cytoplasm] + 0.015 tRNA(Trp) [cytoplasm] + 0.024 tRNA(Tyr) [cytoplasm] + 0.548 capacity pm_translation [cytoplasm] + 0.548 ADP [cytoplasm] + 0.0274 capacity pm_folding [cytoplasm] + macromolecule YNL048W (P53954) [endoplasmic reticulum]. production reaction for YNL048W (µmol), no gene assigned.
- macromolecule YNL048W (P53954) [endoplasmic reticulum] + 1.7567 fwd efficiency r_4310_enzyme [cytoplasm] + 1.58103 rev efficiency r_4310_enzyme [cytoplasm] → 0.548 compartment density for er [endoplasmic reticulum] + 0.548 compartment density for cell [cell]. r_4310_enzyme concentration (µmol), encoded by ALG11 [YNL048W].
- 0.014 Ala-tRNA(Ala) [cytoplasm] + 0.306 GTP [cytoplasm] + 0.612 H2O [cytoplasm] + 0.005 Asp-tRNA(Asp) [cytoplasm] + 0.008 Glu-tRNA(Glu) [cytoplasm] + 0.005 Phe-tRNA(Phe) [cytoplasm] + 0.012 Gly-tRNA(Gly) [cytoplasm] + 0.001 His-tRNA(His) [cytoplasm] + 0.004 Ile-tRNA(Ile) [cytoplasm] + 0.011 Lys-tRNA(Lys) [cytoplasm] + 0.013 Leu-tRNA(Leu) [cytoplasm] + 0.005 Met-tRNA(Met) [cytoplasm] + 0.007 Asn-tRNA(Asn) [cytoplasm] + 0.006 Pro-tRNA(Pro) [cytoplasm] + 0.011 Gln-tRNA(Gln) [cytoplasm] + 0.009 Arg-tRNA(Arg) [cytoplasm] + 0.015 Ser-tRNA(Ser) [cytoplasm] + 0.007 Thr-tRNA(Thr) [cytoplasm] + 0.01 Val-tRNA(Val) [cytoplasm] + 0.006 Trp-tRNA(Trp) [cytoplasm] + 0.004 Tyr-tRNA(Tyr) [cytoplasm] + 0.306 ATP [cytoplasm] + 0.153 ATP [mitochondrion] + 0.153 H2O [mitochondrion] → 0.014 tRNA(Ala) [cytoplasm] + 0.306 GDP [cytoplasm] + 0.612 phosphate [cytoplasm] + 0.765 H+ [cytoplasm] + 0.005 tRNA(Asp) [cytoplasm] + 0.008 tRNA(Glu) [cytoplasm] + 0.005 tRNA(Phe) [cytoplasm] + 0.012 tRNA(Gly) [cytoplasm] + 0.001 tRNA(His) [cytoplasm] + 0.004 tRNA(Ile) [cytoplasm] + 0.011 tRNA(Lys) [cytoplasm] + 0.013 tRNA(Leu) [cytoplasm] + 0.005 tRNA(Met) [cytoplasm] + 0.007 tRNA(Asn) [cytoplasm] + 0.006 tRNA(Pro) [cytoplasm] + 0.011 tRNA(Gln) [cytoplasm] + 0.009 tRNA(Arg) [cytoplasm] + 0.015 tRNA(Ser) [cytoplasm] + 0.007 tRNA(Thr) [cytoplasm] + 0.01 tRNA(Val) [cytoplasm] + 0.006 tRNA(Trp) [cytoplasm] + 0.004 tRNA(Tyr) [cytoplasm] + 0.153 capacity pm_translation [cytoplasm] + 0.306 ADP [cytoplasm] + 0.00765 capacity pm_folding [cytoplasm] + 0.00765 capacity pm_tom_translocation [cytoplasm] + 0.153 ADP [mitochondrion] + 0.153 phosphate [mitochondrion] + 0.153 H+ [mitochondrion] + 0.00765 capacity pm_tim22_translocation [cytoplasm] + macromolecule YNL052W (P00424) [mitochondrial membrane]. production reaction for YNL052W (µmol), no gene assigned.
- 0.063 Ala-tRNA(Ala) [cytoplasm] + 2.33 GTP [cytoplasm] + 3.495 H2O [cytoplasm] + 0.004 Cys-tRNA(Cys) [cytoplasm] + 0.085 Asp-tRNA(Asp) [cytoplasm] + 0.054 Glu-tRNA(Glu) [cytoplasm] + 0.03 Phe-tRNA(Phe) [cytoplasm] + 0.044 Gly-tRNA(Gly) [cytoplasm] + 0.038 His-tRNA(His) [cytoplasm] + 0.055 Ile-tRNA(Ile) [cytoplasm] + 0.07 Lys-tRNA(Lys) [cytoplasm] + 0.084 Leu-tRNA(Leu) [cytoplasm] + 0.021 Met-tRNA(Met) [cytoplasm] + 0.161 Asn-tRNA(Asn) [cytoplasm] + 0.063 Pro-tRNA(Pro) [cytoplasm] + 0.043 Gln-tRNA(Gln) [cytoplasm] + 0.036 Arg-tRNA(Arg) [cytoplasm] + 0.154 Ser-tRNA(Ser) [cytoplasm] + 0.077 Thr-tRNA(Thr) [cytoplasm] + 0.055 Val-tRNA(Val) [cytoplasm] + 0.002 Trp-tRNA(Trp) [cytoplasm] + 0.026 Tyr-tRNA(Tyr) [cytoplasm] + 1.165 ATP [cytoplasm] → 0.063 tRNA(Ala) [cytoplasm] + 2.33 GDP [cytoplasm] + 3.495 phosphate [cytoplasm] + 4.66 H+ [cytoplasm] + 0.004 tRNA(Cys) [cytoplasm] + 0.085 tRNA(Asp) [cytoplasm] + 0.054 tRNA(Glu) [cytoplasm] + 0.03 tRNA(Phe) [cytoplasm] + 0.044 tRNA(Gly) [cytoplasm] + 0.038 tRNA(His) [cytoplasm] + 0.055 tRNA(Ile) [cytoplasm] + 0.07 tRNA(Lys) [cytoplasm] + 0.084 tRNA(Leu) [cytoplasm] + 0.021 tRNA(Met) [cytoplasm] + 0.161 tRNA(Asn) [cytoplasm] + 0.063 tRNA(Pro) [cytoplasm] + 0.043 tRNA(Gln) [cytoplasm] + 0.036 tRNA(Arg) [cytoplasm] + 0.154 tRNA(Ser) [cytoplasm] + 0.077 tRNA(Thr) [cytoplasm] + 0.055 tRNA(Val) [cytoplasm] + 0.002 tRNA(Trp) [cytoplasm] + 0.026 tRNA(Tyr) [cytoplasm] + 1.165 capacity pm_translation [cytoplasm] + 1.165 ADP [cytoplasm] + 0.05825 capacity pm_folding [cytoplasm] + macromolecule YNL054W (P53950) [vacuole]. production reaction for YNL054W (µmol), no gene assigned.
- 0.03 Ala-tRNA(Ala) + 0.818 GTP + 1.227 H2O + 0.011 Cys-tRNA(Cys) + 0.028 Asp-tRNA(Asp) + 0.037 Glu-tRNA(Glu) + 0.019 Phe-tRNA(Phe) + 0.05 Gly-tRNA(Gly) + 0.007 His-tRNA(His) + 0.028 Ile-tRNA(Ile) + 0.041 Lys-tRNA(Lys) + 0.02 Leu-tRNA(Leu) + 0.006 Met-tRNA(Met) + 0.01 Asn-tRNA(Asn) + 0.023 Pro-tRNA(Pro) + 0.014 Gln-tRNA(Gln) + 0.019 Arg-tRNA(Arg) + 0.016 Ser-tRNA(Ser) + 0.013 Thr-tRNA(Thr) + 0.025 Val-tRNA(Val) + 0.001 Trp-tRNA(Trp) + 0.011 Tyr-tRNA(Tyr) + 0.409 ATP → 0.03 tRNA(Ala) + 0.818 GDP + 1.227 phosphate + 1.636 H+ + 0.011 tRNA(Cys) + 0.028 tRNA(Asp) + 0.037 tRNA(Glu) + 0.019 tRNA(Phe) + 0.05 tRNA(Gly) + 0.007 tRNA(His) + 0.028 tRNA(Ile) + 0.041 tRNA(Lys) + 0.02 tRNA(Leu) + 0.006 tRNA(Met) + 0.01 tRNA(Asn) + 0.023 tRNA(Pro) + 0.014 tRNA(Gln) + 0.019 tRNA(Arg) + 0.016 tRNA(Ser) + 0.013 tRNA(Thr) + 0.025 tRNA(Val) + 0.001 tRNA(Trp) + 0.011 tRNA(Tyr) + 0.409 capacity pm_translation + 0.409 ADP + 0.02045 capacity pm_folding + macromolecule YNL064C (P25491) in the cytoplasm. production reaction for YNL064C (µmol), no gene assigned.
- 0.033 Ala-tRNA(Ala) [cytoplasm] + 1.172 GTP [cytoplasm] + 2.344 H2O [cytoplasm] + 0.015 Cys-tRNA(Cys) [cytoplasm] + 0.023 Asp-tRNA(Asp) [cytoplasm] + 0.02 Glu-tRNA(Glu) [cytoplasm] + 0.038 Phe-tRNA(Phe) [cytoplasm] + 0.046 Gly-tRNA(Gly) [cytoplasm] + 0.007 His-tRNA(His) [cytoplasm] + 0.048 Ile-tRNA(Ile) [cytoplasm] + 0.032 Lys-tRNA(Lys) [cytoplasm] + 0.064 Leu-tRNA(Leu) [cytoplasm] + 0.018 Met-tRNA(Met) [cytoplasm] + 0.02 Asn-tRNA(Asn) [cytoplasm] + 0.025 Pro-tRNA(Pro) [cytoplasm] + 0.017 Gln-tRNA(Gln) [cytoplasm] + 0.025 Arg-tRNA(Arg) [cytoplasm] + 0.051 Ser-tRNA(Ser) [cytoplasm] + 0.042 Thr-tRNA(Thr) [cytoplasm] + 0.031 Val-tRNA(Val) [cytoplasm] + 0.01 Trp-tRNA(Trp) [cytoplasm] + 0.021 Tyr-tRNA(Tyr) [cytoplasm] + 1.172 ATP [cytoplasm] + 0.586 ATP [mitochondrion] + 0.586 H2O [mitochondrion] → 0.033 tRNA(Ala) [cytoplasm] + 1.172 GDP [cytoplasm] + 2.344 phosphate [cytoplasm] + 2.93 H+ [cytoplasm] + 0.015 tRNA(Cys) [cytoplasm] + 0.023 tRNA(Asp) [cytoplasm] + 0.02 tRNA(Glu) [cytoplasm] + 0.038 tRNA(Phe) [cytoplasm] + 0.046 tRNA(Gly) [cytoplasm] + 0.007 tRNA(His) [cytoplasm] + 0.048 tRNA(Ile) [cytoplasm] + 0.032 tRNA(Lys) [cytoplasm] + 0.064 tRNA(Leu) [cytoplasm] + 0.018 tRNA(Met) [cytoplasm] + 0.02 tRNA(Asn) [cytoplasm] + 0.025 tRNA(Pro) [cytoplasm] + 0.017 tRNA(Gln) [cytoplasm] + 0.025 tRNA(Arg) [cytoplasm] + 0.051 tRNA(Ser) [cytoplasm] + 0.042 tRNA(Thr) [cytoplasm] + 0.031 tRNA(Val) [cytoplasm] + 0.01 tRNA(Trp) [cytoplasm] + 0.021 tRNA(Tyr) [cytoplasm] + 0.586 capacity pm_translation [cytoplasm] + 1.172 ADP [cytoplasm] + 0.0293 capacity pm_folding [cytoplasm] + 0.0293 capacity pm_tom_translocation [cytoplasm] + 0.586 ADP [mitochondrion] + 0.586 phosphate [mitochondrion] + 0.586 H+ [mitochondrion] + 0.0293 capacity pm_tim22_translocation [cytoplasm] + macromolecule YNL065W (P53943) [mitochondrial membrane]. production reaction for YNL065W (µmol), no gene assigned.
- macromolecule YNL065W (P53943) [mitochondrial membrane] + 45 fwd efficiency GLXt_enzyme [cytoplasm] → 0.586 compartment density for mm [mitochondrial membrane] + 0.586 compartment density for cell [cell]. GLXt_enzyme concentration (µmol), encoded by AQR1 [YNL065W].
- macromolecule YNL065W (P53943) [mitochondrial membrane] + 45 rev efficiency BUTt_enzyme [cytoplasm] → 0.586 compartment density for mm [mitochondrial membrane] + 0.586 compartment density for cell [cell]. BUTt_enzyme concentration (µmol), encoded by AQR1 [YNL065W].
- macromolecule YNL065W (P53943) [mitochondrial membrane] + 45 fwd efficiency tx_ethpro_c2e_iso2_enzyme [cytoplasm] → 0.586 compartment density for mm [mitochondrial membrane] + 0.586 compartment density for cell [cell]. tx_ethpro_c2e_iso2_enzyme concentration (µmol), encoded by AQR1 [YNL065W].
- macromolecule YNL065W (P53943) [mitochondrial membrane] + 45 rev efficiency tx_acac_e2c_enzyme [cytoplasm] → 0.586 compartment density for mm [mitochondrial membrane] + 0.586 compartment density for cell [cell]. tx_acac_e2c_enzyme concentration (µmol), encoded by AQR1 [YNL065W].
- macromolecule YNL065W (P53943) [mitochondrial membrane] + 474.098 fwd efficiency 2OBUTtm_iso2_enzyme [cytoplasm] + 474.098 rev efficiency 2OBUTtm_iso2_enzyme [cytoplasm] → 0.586 compartment density for mm [mitochondrial membrane] + 0.586 compartment density for cell [cell]. 2OBUTtm_iso2_enzyme concentration (µmol), encoded by AQR1 [YNL065W].
- macromolecule YNL065W (P53943) [mitochondrial membrane] + 45 rev efficiency MEV_Rt_iso2_enzyme [cytoplasm] → 0.586 compartment density for mm [mitochondrial membrane] + 0.586 compartment density for cell [cell]. MEV_Rt_iso2_enzyme concentration (µmol), encoded by AQR1 [YNL065W].
- macromolecule YNL065W (P53943) [mitochondrial membrane] + 45 rev efficiency FORt_enzyme [cytoplasm] → 0.586 compartment density for mm [mitochondrial membrane] + 0.586 compartment density for cell [cell]. FORt_enzyme concentration (µmol), encoded by AQR1 [YNL065W].
- macromolecule YNL065W (P53943) [mitochondrial membrane] + 45 rev efficiency HXAt3_enzyme [cytoplasm] → 0.586 compartment density for mm [mitochondrial membrane] + 0.586 compartment density for cell [cell]. HXAt3_enzyme concentration (µmol), encoded by AQR1 [YNL065W].
- 0.002 Ala-tRNA(Ala) + 0.12 GTP + 0.18 H2O + 0.001 Asp-tRNA(Asp) + 0.002 Glu-tRNA(Glu) + 0.004 Phe-tRNA(Phe) + 0.002 Gly-tRNA(Gly) + 0.003 His-tRNA(His) + 0.004 Ile-tRNA(Ile) + 0.002 Lys-tRNA(Lys) + 0.01 Leu-tRNA(Leu) + 0.001 Met-tRNA(Met) + 0.004 Asn-tRNA(Asn) + 0.005 Pro-tRNA(Pro) + 0.002 Arg-tRNA(Arg) + 0.008 Ser-tRNA(Ser) + 0.003 Thr-tRNA(Thr) + 0.003 Val-tRNA(Val) + 0.002 Trp-tRNA(Trp) + 0.002 Tyr-tRNA(Tyr) + 0.06 ATP → 0.002 tRNA(Ala) + 0.12 GDP + 0.18 phosphate + 0.24 H+ + 0.001 tRNA(Asp) + 0.002 tRNA(Glu) + 0.004 tRNA(Phe) + 0.002 tRNA(Gly) + 0.003 tRNA(His) + 0.004 tRNA(Ile) + 0.002 tRNA(Lys) + 0.01 tRNA(Leu) + 0.001 tRNA(Met) + 0.004 tRNA(Asn) + 0.005 tRNA(Pro) + 0.002 tRNA(Arg) + 0.008 tRNA(Ser) + 0.003 tRNA(Thr) + 0.003 tRNA(Val) + 0.002 tRNA(Trp) + 0.002 tRNA(Tyr) + 0.06 capacity pm_translation + 0.06 ADP + 0.003 capacity pm_folding + macromolecule YNL070W (P53507) in the cytoplasm. production reaction for YNL070W (µmol), no gene assigned.
- 0.055 Ala-tRNA(Ala) [cytoplasm] + 0.964 GTP [cytoplasm] + 1.928 H2O [cytoplasm] + 0.003 Cys-tRNA(Cys) [cytoplasm] + 0.022 Asp-tRNA(Asp) [cytoplasm] + 0.034 Glu-tRNA(Glu) [cytoplasm] + 0.013 Phe-tRNA(Phe) [cytoplasm] + 0.025 Gly-tRNA(Gly) [cytoplasm] + 0.003 His-tRNA(His) [cytoplasm] + 0.036 Ile-tRNA(Ile) [cytoplasm] + 0.039 Lys-tRNA(Lys) [cytoplasm] + 0.034 Leu-tRNA(Leu) [cytoplasm] + 0.01 Met-tRNA(Met) [cytoplasm] + 0.02 Asn-tRNA(Asn) [cytoplasm] + 0.029 Pro-tRNA(Pro) [cytoplasm] + 0.018 Gln-tRNA(Gln) [cytoplasm] + 0.018 Arg-tRNA(Arg) [cytoplasm] + 0.046 Ser-tRNA(Ser) [cytoplasm] + 0.036 Thr-tRNA(Thr) [cytoplasm] + 0.03 Val-tRNA(Val) [cytoplasm] + 0.002 Trp-tRNA(Trp) [cytoplasm] + 0.009 Tyr-tRNA(Tyr) [cytoplasm] + 0.001 pyruvate dehydrognease E2 N6-dihydrolipoyl-L-lysine [mitochondrion] + 0.964 ATP [cytoplasm] + 0.482 ATP [mitochondrion] + 0.482 H2O [mitochondrion] → 0.055 tRNA(Ala) [cytoplasm] + 0.964 GDP [cytoplasm] + 1.928 phosphate [cytoplasm] + 2.41 H+ [cytoplasm] + 0.003 tRNA(Cys) [cytoplasm] + 0.022 tRNA(Asp) [cytoplasm] + 0.034 tRNA(Glu) [cytoplasm] + 0.013 tRNA(Phe) [cytoplasm] + 0.025 tRNA(Gly) [cytoplasm] + 0.003 tRNA(His) [cytoplasm] + 0.036 tRNA(Ile) [cytoplasm] + 0.039 tRNA(Lys) [cytoplasm] + 0.034 tRNA(Leu) [cytoplasm] + 0.01 tRNA(Met) [cytoplasm] + 0.02 tRNA(Asn) [cytoplasm] + 0.029 tRNA(Pro) [cytoplasm] + 0.018 tRNA(Gln) [cytoplasm] + 0.018 tRNA(Arg) [cytoplasm] + 0.046 tRNA(Ser) [cytoplasm] + 0.036 tRNA(Thr) [cytoplasm] + 0.03 tRNA(Val) [cytoplasm] + 0.002 tRNA(Trp) [cytoplasm] + 0.009 tRNA(Tyr) [cytoplasm] + 0.482 capacity pm_translation [cytoplasm] + 0.964 ADP [cytoplasm] + 0.0241 capacity pm_folding [cytoplasm] + 0.0241 capacity pm_tom_translocation [cytoplasm] + 0.482 ADP [mitochondrion] + 0.482 phosphate [mitochondrion] + 0.482 H+ [mitochondrion] + 0.0241 capacity pm_tim23_translocation [cytoplasm] + macromolecule YNL071W (P12695) [mitochondrion]. production reaction for YNL071W (µmol), no gene assigned.
- 0.021 Ala-tRNA(Ala) [cytoplasm] + 1.152 GTP [cytoplasm] + 2.304 H2O [cytoplasm] + 0.009 Cys-tRNA(Cys) [cytoplasm] + 0.031 Asp-tRNA(Asp) [cytoplasm] + 0.035 Glu-tRNA(Glu) [cytoplasm] + 0.03 Phe-tRNA(Phe) [cytoplasm] + 0.028 Gly-tRNA(Gly) [cytoplasm] + 0.009 His-tRNA(His) [cytoplasm] + 0.036 Ile-tRNA(Ile) [cytoplasm] + 0.048 Lys-tRNA(Lys) [cytoplasm] + 0.072 Leu-tRNA(Leu) [cytoplasm] + 0.012 Met-tRNA(Met) [cytoplasm] + 0.035 Asn-tRNA(Asn) [cytoplasm] + 0.027 Pro-tRNA(Pro) [cytoplasm] + 0.027 Gln-tRNA(Gln) [cytoplasm] + 0.03 Arg-tRNA(Arg) [cytoplasm] + 0.044 Ser-tRNA(Ser) [cytoplasm] + 0.029 Thr-tRNA(Thr) [cytoplasm] + 0.029 Val-tRNA(Val) [cytoplasm] + 0.004 Trp-tRNA(Trp) [cytoplasm] + 0.02 Tyr-tRNA(Tyr) [cytoplasm] + 1.152 ATP [cytoplasm] + 0.576 ATP [mitochondrion] + 0.576 H2O [mitochondrion] → 0.021 tRNA(Ala) [cytoplasm] + 1.152 GDP [cytoplasm] + 2.304 phosphate [cytoplasm] + 2.88 H+ [cytoplasm] + 0.009 tRNA(Cys) [cytoplasm] + 0.031 tRNA(Asp) [cytoplasm] + 0.035 tRNA(Glu) [cytoplasm] + 0.03 tRNA(Phe) [cytoplasm] + 0.028 tRNA(Gly) [cytoplasm] + 0.009 tRNA(His) [cytoplasm] + 0.036 tRNA(Ile) [cytoplasm] + 0.048 tRNA(Lys) [cytoplasm] + 0.072 tRNA(Leu) [cytoplasm] + 0.012 tRNA(Met) [cytoplasm] + 0.035 tRNA(Asn) [cytoplasm] + 0.027 tRNA(Pro) [cytoplasm] + 0.027 tRNA(Gln) [cytoplasm] + 0.03 tRNA(Arg) [cytoplasm] + 0.044 tRNA(Ser) [cytoplasm] + 0.029 tRNA(Thr) [cytoplasm] + 0.029 tRNA(Val) [cytoplasm] + 0.004 tRNA(Trp) [cytoplasm] + 0.02 tRNA(Tyr) [cytoplasm] + 0.576 capacity pm_translation [cytoplasm] + 1.152 ADP [cytoplasm] + 0.0288 capacity pm_folding [cytoplasm] + 0.0288 capacity pm_tom_translocation [cytoplasm] + 0.576 ADP [mitochondrion] + 0.576 phosphate [mitochondrion] + 0.576 H+ [mitochondrion] + 0.0288 capacity pm_tim23_translocation [cytoplasm] + macromolecule YNL073W (P32048) [mitochondrion]. production reaction for YNL073W (µmol), no gene assigned.
- macromolecule YNL073W (P32048) [mitochondrion] + 3.402 fwd efficiency LYSTRSm_enzyme [cytoplasm] → 0.576 compartment density for m [mitochondrion] + 0.576 compartment density for cell [cell]. LYSTRSm_enzyme concentration (µmol), encoded by MSK1 [YNL073W].
- 0.01 Ala-tRNA(Ala) [cytoplasm] + 0.286 GTP [cytoplasm] + 0.572 H2O [cytoplasm] + 0.002 Cys-tRNA(Cys) [cytoplasm] + 0.003 Asp-tRNA(Asp) [cytoplasm] + 0.005 Glu-tRNA(Glu) [cytoplasm] + 0.005 Phe-tRNA(Phe) [cytoplasm] + 0.012 Gly-tRNA(Gly) [cytoplasm] + 0.007 His-tRNA(His) [cytoplasm] + 0.014 Ile-tRNA(Ile) [cytoplasm] + 0.016 Lys-tRNA(Lys) [cytoplasm] + 0.01 Leu-tRNA(Leu) [cytoplasm] + 0.006 Met-tRNA(Met) [cytoplasm] + 0.005 Asn-tRNA(Asn) [cytoplasm] + 0.004 Pro-tRNA(Pro) [cytoplasm] + 0.005 Gln-tRNA(Gln) [cytoplasm] + 0.009 Arg-tRNA(Arg) [cytoplasm] + 0.011 Ser-tRNA(Ser) [cytoplasm] + 0.008 Thr-tRNA(Thr) [cytoplasm] + 0.006 Val-tRNA(Val) [cytoplasm] + 0.002 Trp-tRNA(Trp) [cytoplasm] + 0.003 Tyr-tRNA(Tyr) [cytoplasm] + 0.286 ATP [cytoplasm] + 0.143 ATP [mitochondrion] + 0.143 H2O [mitochondrion] → 0.01 tRNA(Ala) [cytoplasm] + 0.286 GDP [cytoplasm] + 0.572 phosphate [cytoplasm] + 0.715 H+ [cytoplasm] + 0.002 tRNA(Cys) [cytoplasm] + 0.003 tRNA(Asp) [cytoplasm] + 0.005 tRNA(Glu) [cytoplasm] + 0.005 tRNA(Phe) [cytoplasm] + 0.012 tRNA(Gly) [cytoplasm] + 0.007 tRNA(His) [cytoplasm] + 0.014 tRNA(Ile) [cytoplasm] + 0.016 tRNA(Lys) [cytoplasm] + 0.01 tRNA(Leu) [cytoplasm] + 0.006 tRNA(Met) [cytoplasm] + 0.005 tRNA(Asn) [cytoplasm] + 0.004 tRNA(Pro) [cytoplasm] + 0.005 tRNA(Gln) [cytoplasm] + 0.009 tRNA(Arg) [cytoplasm] + 0.011 tRNA(Ser) [cytoplasm] + 0.008 tRNA(Thr) [cytoplasm] + 0.006 tRNA(Val) [cytoplasm] + 0.002 tRNA(Trp) [cytoplasm] + 0.003 tRNA(Tyr) [cytoplasm] + 0.143 capacity pm_translation [cytoplasm] + 0.286 ADP [cytoplasm] + 0.00715 capacity pm_folding [cytoplasm] + 0.00715 capacity pm_tom_translocation [cytoplasm] + 0.143 ADP [mitochondrion] + 0.143 phosphate [mitochondrion] + 0.143 H+ [mitochondrion] + 0.00715 capacity pm_tim23_translocation [cytoplasm] + macromolecule YNL081C (P53937) [mitochondrion]. production reaction for YNL081C (µmol), no gene assigned.
- 0.02 Ala-tRNA(Ala) + 0.8 GTP + 1.2 H2O + 0.011 Cys-tRNA(Cys) + 0.021 Asp-tRNA(Asp) + 0.026 Glu-tRNA(Glu) + 0.017 Phe-tRNA(Phe) + 0.026 Gly-tRNA(Gly) + 0.009 His-tRNA(His) + 0.031 Ile-tRNA(Ile) + 0.022 Lys-tRNA(Lys) + 0.036 Leu-tRNA(Leu) + 0.012 Met-tRNA(Met) + 0.026 Asn-tRNA(Asn) + 0.017 Pro-tRNA(Pro) + 0.012 Gln-tRNA(Gln) + 0.017 Arg-tRNA(Arg) + 0.036 Ser-tRNA(Ser) + 0.015 Thr-tRNA(Thr) + 0.018 Val-tRNA(Val) + 0.006 Trp-tRNA(Trp) + 0.022 Tyr-tRNA(Tyr) + 0.4 ATP → 0.02 tRNA(Ala) + 0.8 GDP + 1.2 phosphate + 1.6 H+ + 0.011 tRNA(Cys) + 0.021 tRNA(Asp) + 0.026 tRNA(Glu) + 0.017 tRNA(Phe) + 0.026 tRNA(Gly) + 0.009 tRNA(His) + 0.031 tRNA(Ile) + 0.022 tRNA(Lys) + 0.036 tRNA(Leu) + 0.012 tRNA(Met) + 0.026 tRNA(Asn) + 0.017 tRNA(Pro) + 0.012 tRNA(Gln) + 0.017 tRNA(Arg) + 0.036 tRNA(Ser) + 0.015 tRNA(Thr) + 0.018 tRNA(Val) + 0.006 tRNA(Trp) + 0.022 tRNA(Tyr) + 0.4 capacity pm_translation + 0.4 ADP + 0.02 capacity pm_folding + macromolecule YNL092W (P53934) in the cytoplasm. production reaction for YNL092W (µmol), no gene assigned.
- macromolecule YNL092W (P53934) [cytoplasm] + 0.018 fwd efficiency r_4312_enzyme [cytoplasm] + 0.018 rev efficiency r_4312_enzyme [cytoplasm] → 0.4 compartment density for c [cytoplasm] + 0.4 compartment density for cell [cell]. r_4312_enzyme concentration (µmol), encoded by YNL092W.